Citrobacter koseri ATCC BAA-895 (cgj-tang/MAMBO_MCMC_run): Exchange and demand reactions
Organism: Citrobacter koseri
177 reactions.

Boundary reactions, extracellular, leaves the system: (S)-propane-1,2-diol; Propane-1,3-diol; 2-Dehydro-3-deoxy-D-gluconate; 4-Aminobutanoate; 4-hydroxyphenylacetate; L-cysteate(1-); acetoacetate; acetaldehyde; 2-Oxoglutarate; L-alanyl-L-aspartate; L-alanyl-L-glutamine; L-alanyl-L-glutamate; L-alanylglycine; L-alanyl-L-histidine; L-alanyl-L-leucine; L-alanyl-L-threonine; Arbutin; butyrate; butanesulfonate; Cob(II)alamin; Cadmium; carbon dioxide; L-Carnitine; crotonobetaine; Deoxyinosine; Dimethyl sulfide; Dimethyl sulfoxide; Deoxyuridine; etha; ethanesulfonate; ethanol; Ferrichrome; L-Fucose 1-phosphate; D-Glucose 6-phosphate; galactitol; D-Galacturonate; gamma-butyrobetaine; glycolaldehyde; D-glucarate(2-); D-glucuronate; Glycyl-L-asparagine; Glycyl-L-aspartate; glycine betaine; glycolate; Gly-Cys; Glycyl-L-glutamine; Glycyl-L-glutamate; Glycylleucine; Glycyl-L-methionine; Glycylphenylalanine; Glycylproline; Glycyl-L-tyrosine; hexanesulfonate; Hg2+; Inosine; Isethionic acid; (R)-lactate; (S)-lactate; (S)-malate(2-); Maltohexaose; maltotriose; D-Mannose 6-phosphate; D-Methionine; L-methionyl-L-alanine; L-methionine-R-sulfoxide; 3-(n-Morpholino)Propanesulfonic Acid; methanesulfonate; Ammonium; Nitrate; O2; propionate; Diphosphate; Phenylpropanoate; Salicin; D-glucitol; D-serine; Succinate; sulfoacetate; Taurine; trimethylamine; Trimethylamine N-oxide; thiosulfate(2-); xanthosine.
Boundary reactions, extracellular, both ways: 4-hydroxybenzoate; acetate; N-acetyl-D-glucosamine; Adenosine; Adenosylcobalamin; D-alanine; L-alanine; L-arabinose; L-argininium(1+); L-asparagine; L-aspartate(1-); Biotin; calcium(2+); Cob(I)alamin; cellobiose; L-cysteinylglycine; Choline; Citrate; Chloride; Co2+; Cu2+; L-cysteine; Cytidine; 2-deoxyadenosine; Deoxycytidine; laurate; Deoxyguanosine; 2-deoxy-D-ribose; Fe2+; Fe3+; Formate; D-Fructose; L-fucose; Fumarate; D-Galactose; D-Glucosamine; D-glucose; D-gluconate; L-glutamine; L-glutamate(1-); Glycine; Glycerol; Glycerol 3-phosphate; Guanosine; proton; Hydrogen; Water; Hydrogen sulfide; Hexadecanoate (n-C16:0); L-histidine; Hypoxanthine; L-isoleucine; Indole; potassium; L-leucine; L-lysinium(1+); Maltose; D-Mannose; L-methionine; L-Methionine Sulfoxide; magnesium; Mn2+; D-Mannitol; Sodium; Nicotinate; NMN; Nitrite; octadecanoate (n-C18:0); Ornithine; L-phenylalanine; hydrogenphosphate; (R)-Pantothenate; L-proline; Putrescine; D-ribose; L-Rhamnose; L-serine; sulfate; Spermidine; Sucrose; Thiamin; L-threonine; Thymidine; Trehalose; L-tryptophan; tetradecanoate (n-C14:0); L-tyrosine; uracil; Uridine; L-valine; Xanthine; aldehydo-D-xylose; Zinc.
Boundary reactions, cytosol, leaves the system: Produced biomass.